SRR9222047.asm1 (Gibbons-Lab/2021_microbiome_course_data): Valine, leucine, and isoleucine metabolism
Organism: an organism or community that the file does not name
20 reactions and 16 genes.
The model file names no subsystems; reactions are grouped by the subsystem or pathway that their identifiers have in BiGG, VMH, KEGG or MetaCyc, so a group may be only a fragment of its pathway.

- (S)-3-Hydroxyisobutyryl-CoA + H2O → 3-Hydroxy-2-methylpropanoate + Coenzyme A + H+ in the cytosol. 3-hydroxyisobutyryl-CoA hydrolase (EC 3.1.2.4), no gene assigned.
- H+ + 2 Pyruvate → (S)-2-Acetolactate + CO2 in the cytosol. Acetolactate synthase (EC 2.2.1.6), encoded by k141_25_69 or k141_25_70 or k141_49_182 or k141_7_85 or (k141_25_69 and k141_25_70) or (k141_25_69 and k141_7_85).
- (R)-2,3-Dihydroxy-3-methylbutanoate + Nicotinamide adenine dinucleotide phosphate ⇌ (S)-2-Acetolactate + H+ + Nicotinamide adenine dinucleotide phosphate - reduced in the cytosol. Ketol-acid reductoisomerase (2,3-dihydroxy-3-methylbutanoate) (EC 1.1.1.383, 1.1.1.86), encoded by k141_25_68.
- 2 Isobutyryl-CoA + O2 → 2 2-Methylprop-2-enoyl-CoA + 2 H2O in the cytosol. Acyl CoA dehydrogenase  isobutyryl CoA (EC 1.3.99.2), no gene assigned.
- (R)-2,3-Dihydroxy-3-methylbutanoate → 3-Methyl-2-oxobutanoate + H2O in the cytosol. Dihydroxy-acid dehydratase (2,3-dihydroxy-3-methylbutanoate) (EC 4.2.1.9), encoded by k141_25_71 or k141_33_1.
- 3-Methyl-2-oxobutanoate + Acetyl-CoA + H2O → 3-Carboxy-3-hydroxy-4-methylpentanoate + Coenzyme A + H+ in the cytosol. 2-isopropylmalate synthase (EC 2.3.3.13), encoded by k141_35_491.
- 2-Isopropylmaleate + H2O ⇌ 3-Carboxy-3-hydroxy-4-methylpentanoate in the cytosol. 2-isopropylmalate hydratase (EC 4.2.1.33), encoded by k141_35_493 or k141_35_494 or (k141_35_493 and k141_35_494).
- 2-Oxoglutarate + L-Valine ⇌ 3-Methyl-2-oxobutanoate + L-Glutamate in the cytosol. Valine transaminase (EC 2.6.1.42, 2.6.1.6), encoded by k141_35_221.
- 2-Oxoglutarate + L-Isoleucine ⇌ (S)-3-Methyl-2-oxopentanoate + L-Glutamate in the cytosol. Isoleucine transaminase (EC 2.6.1.42), encoded by k141_35_221.
- 2-Oxoglutarate + L-Leucine ⇌ 4-Methyl-2-oxopentanoate + L-Glutamate in the cytosol. Leucine transaminase (EC 2.6.1.42, 2.6.1.6, 2.6.1.67), encoded by k141_35_221.
- 2 methylbutyraldehyde + Nicotinamide adenine dinucleotide - reduced ⇌ H+ + Isobutanol + Nicotinamide adenine dinucleotide in the cytosol. IBHH, encoded by k141_25_78.
- 3-Carboxy-2-hydroxy-4-methylpentanoate + Nicotinamide adenine dinucleotide → 3-Carboxy-4-methyl-2-oxopentanoate + H+ + Nicotinamide adenine dinucleotide - reduced in the cytosol. 3-isopropylmalate dehydrogenase (EC 1.1.1.85), encoded by k141_35_408 or k141_35_492.
- 3-Carboxy-4-methyl-2-oxopentanoate + H+ → 4-Methyl-2-oxopentanoate + CO2 in the cytosol. 2-Oxo-4-methyl-3-carboxypentanoate decarboxylation (EC 1.1.1.85), encoded by k141_35_221 or k141_35_408 or k141_35_492 (can also be spontaneous).
- 3-Carboxy-2-hydroxy-4-methylpentanoate ⇌ 2-Isopropylmaleate + H2O in the cytosol. 3-isopropylmalate dehydratase (EC 4.2.1.33), encoded by k141_35_493 or k141_35_494 or (k141_35_493 and k141_35_494).
- 2-Methyl-3-oxopropanoate + Coenzyme A + Nicotinamide adenine dinucleotide → CO2 + Nicotinamide adenine dinucleotide - reduced + Propanoyl-CoA in the cytosol. Methylmalonate semialdehyde dehydrogenase (EC 1.2.1.27), encoded by k141_35_411.
- L-Threonine → 2-Oxobutanoate + Ammonium in the cytosol. L-threonine deaminase (EC 4.3.1.19), encoded by k141_25_69 or k141_25_70 or k141_44_55 or k141_49_182.
- 2-Oxobutanoate + H+ + Pyruvate → (S)-2-Aceto-2-hydroxybutanoate + CO2 in the cytosol. 2-aceto-2-hydroxybutanoate synthase (EC 2.2.1.6), encoded by k141_25_69 or k141_25_70 or k141_7_85 or (k141_25_69 and k141_25_70) or (k141_25_69 and k141_7_85).
- (S)-2-Aceto-2-hydroxybutanoate + H+ + Nicotinamide adenine dinucleotide phosphate - reduced ⇌ (R)-2,3-Dihydroxy-3-methylpentanoate + Nicotinamide adenine dinucleotide phosphate in the cytosol. Ketol-acid reductoisomerase (2-Acetolactate) (EC 1.1.1.86), encoded by k141_25_68.
- (R)-2,3-Dihydroxy-3-methylpentanoate → (S)-3-Methyl-2-oxopentanoate + H2O in the cytosol. Dihydroxy-acid dehydratase (2,3-dihydroxy-3-methylpentanoate) (EC 4.2.1.9), encoded by k141_25_71 or k141_33_1.
- 2-Oxobutanoate + Hydroxy ethyl Thiamin diphosphate → (S)-2-Aceto-2-hydroxybutanoate + Thiamine diphosphate in the cytosol. Isoleucine biosynthesi step i, encoded by k141_25_70 or (k141_25_69 and k141_25_70).

Genes: k141_25_69, k141_25_70, k141_7_85, k141_49_182, k141_25_71, k141_33_1, k141_25_78, k141_35_221, k141_35_408, k141_35_492, k141_35_493, k141_35_494, k141_35_491, k141_25_68, k141_35_411, k141_44_55